AGORA2 Clostridium bolteae 90B8: Vitamin B12 metabolism
Organism: Clostridium bolteae 90B8
31 reactions and 32 genes.

reaction | equation | compartment | EC | gene rule | PMID
Cobinamide adenyltransferase | ATP + Cobinamide + proton <-> Adenosyl cobinamide + triphosphate(5-) | cytosol | 2.5.1.17 | HMPREF1097_RS28435 or HMPREF1097_RS08465 | -
adenosylcobinamide amidohydrolase | adenosyl-cobyric acid + 1-Aminopropan-2-ol <-> Adenosyl cobinamide + Water | cytosol | 3.5.1.90 | WP_002571717.1 | -
Adenosyl cobinamide kinase | Adenosyl cobinamide + ATP -> Adenosyl cobinamide phosphate + ADP + proton | cytosol | 2.7.1.156 | HMPREF1097_RS26670 or (WP_002570263.1 or HMPREF1097_RS01410 or HMPREF1097_RS17370 or HMPREF1097_RS20155) | -
Adenosyl cobinamide phosphate guanyltransferase | Adenosyl cobinamide phosphate + GTP + proton -> Adenosine-GDP-cobinamide + Diphosphate | cytosol | 2.7.1.156 | 997897.5.4579_35.peg | -
Adenosylcobalamin 5-phosphate synthase | Adenosine-GDP-cobinamide + N1-(alpha-D-ribosyl)-5,6-dimethylbenzimidazole -> Adenosylcobalamin + GMP + proton | cytosol | 3.1.3.73 | 997897.5.4578_37.peg | -
Adenosyl cobinamide kinase (GTP) | Adenosyl cobinamide + GTP -> Adenosyl cobinamide phosphate + GDP + proton | cytosol | 2.7.1.156 | HMPREF1097_RS26670 or (HMPREF1097_RS20155 or HMPREF1097_RS17370 or WP_002570263.1 or HMPREF1097_RS01410) | -
NADH cobIIalamin oxidoreductase | 2 Cob(I)alamin + proton + Nicotinamide adenine dinucleotide <-> 2 Cob(II)alamin + Nicotinamide adenine dinucleotide - reduced | cytosol | 1.16.1.4 | HMPREF1097_RS06590 | -
precorrin-3B C17-methyltransferase | S-Adenosyl-L-methionine + cobalt-precorrin 3 -> S-Adenosyl-L-homocysteine + cobalt-precorrin 4 | cytosol | 2.1.1.131 | 997897.5.4586_9.peg | -
S adenosyl L methionine precorrin 1 C methyltransferase | S-Adenosyl-L-methionine + Precorrin 1 <-> S-Adenosyl-L-homocysteine + dihydrosirohydrochlorin | cytosol | - | HMPREF1097_RS24110 or HMPREF1097_RS24120 | -
S adenosyl L methionine uroporphyrinogen III C methyltransferase | S-Adenosyl-L-methionine + Uroporphyrinogen III <-> S-Adenosyl-L-homocysteine + proton + Precorrin 1 | cytosol | - | HMPREF1097_RS24110 or HMPREF1097_RS24120 | -
precorrin-2 C20-methyltransferase | S-Adenosyl-L-methionine + dihydrosirohydrochlorin -> S-Adenosyl-L-homocysteine + proton + Precorrin 3 A | cytosol | 2.1.1.130 | 997897.5.963.peg | -
sirohydrochlorin dehydrogenase (NAD) | dihydrosirohydrochlorin + Nicotinamide adenine dinucleotide -> proton + Nicotinamide adenine dinucleotide - reduced + sirohydrochlorin | cytosol | 1.3.1.76, 2.1.1.107 | 997897.5.4045_2.peg or 997897.5.4047_1_2.peg or 997897.5.4047_1_2.peg | -
sirohydrochlorin cobaltochelatase, irreversible | Co2+ + sirohydrochlorin -> cobalt-precorrin 2 + proton | cytosol | 4.99.1.3 | 997897.5.970_3.peg | -
sirohydrochlorin ferrochelatase | Fe2+ + sirohydrochlorin -> 3 proton + Siroheme | cytosol | 2.1.1.107, 1.3.1.76, 4.99.1.4 | HMPREF1097_RS24120 or HMPREF1097_RS09490 | -
Precorrin-5 C1-methyltransferase, step 2 | S-Adenosyl-L-methionine + Cobalt-precorrin-5b -> S-Adenosyl-L-homocysteine + cobalt-precorrin 6 | cytosol | - | 997897.5.4585_13.peg | -
precorrin-6A reductase | cobalt-precorrin 6 + proton + Nicotinamide adenine dinucleotide phosphate - reduced -> cobalt-dihydro-precorrin 6 + Nicotinamide adenine dinucleotide phosphate | cytosol | 1.3.1.54 | 997897.5.4583_15.peg | -
precorrin-6Y C5,15-methyltransferase (decarboxylating) | 2 S-Adenosyl-L-methionine + cobalt-dihydro-precorrin 6 -> 2 S-Adenosyl-L-homocysteine + Carbon dioxide + cobalt-precorrin 8 + proton | cytosol | 2.1.1.132 | 997897.5.4582_21_17.peg | -
precorrin-8X methylmutase | cobalt-precorrin 8 <-> Cobyrinate | cytosol | 5.4.1.2 | 997897.5.4573_24.peg | -
Cob(II)yrinate a,c-diamide synthase (glutamine-hydrolysing) | 2 ATP + Cobyrinate + 2 L-glutamine + Water -> 2 ADP + Cob(II)yrinate a,c diamide + 2 L-glutamate + proton + Diphosphate | cytosol | 6.3.1.- | 997897.5.4581_27.peg | -
Oxygen Independent coproporphyrinogen-III oxidase | 2 S-Adenosyl-L-methionine + Coproporphyrinogen III -> 2 Carbon dioxide + 2 5-Deoxyadenosine + 2 L-methionine + Protoporphyrinogen IX | cytosol | 1.3.99.22 | - | -
cob(I)yrinic acid a,c-diamide adenosyltransferase | ATP + Cob(I)yrinate a,c diamide + proton -> Adenosyl cobyrinate diamide + triphosphate(5-) | cytosol | 2.5.1.17 | 997897.5.4960_29.peg or 997897.5.742_29.peg | -
adenosylcobyric acid synthase (glutamine-hydrolysing) | Adenosyl cobyrinate diamide + 4 ATP + 4 L-glutamine + 4 Water -> adenosyl-cobyric acid + 4 ADP + 4 L-glutamate + 4 proton + 4 hydrogenphosphate | cytosol | 6.3.5.10 | 997897.5.4574.peg | -
adenosylcobinamide-phosphate synthase | adenosyl-cobyric acid + D-1-Aminopropan-2-ol O-phosphate + ATP -> Adenosyl cobinamide phosphate + ADP + proton + hydrogenphosphate | cytosol | 6.3.1.10 | 997897.5.4576_33.peg | -
precorrin-3B C17-methyltransferase | S-Adenosyl-L-methionine + Precorrin 3B -> S-Adenosyl-L-homocysteine + 3 proton + Precorrin 4 | cytosol | 2.1.1.131 | 997897.5.4586_9.peg | -
precorrin-4 C11-methyltransferase | S-Adenosyl-L-methionine + Precorrin 4 -> S-Adenosyl-L-homocysteine + proton + Precorrin 5 | cytosol | 2.1.1.133 | 997897.5.4584.peg | -
precorrin-6A reductase | proton + Nicotinamide adenine dinucleotide phosphate - reduced + Precorrin 6A -> Nicotinamide adenine dinucleotide phosphate + Precorrin 6B | cytosol | 1.3.1.54 | 997897.5.4583_15.peg | -
precorrin-6Y C5,15-methyltransferase (decarboxylating) | 2 S-Adenosyl-L-methionine + Precorrin 6B -> 2 S-Adenosyl-L-homocysteine + Carbon dioxide + 2 proton + Precorrin 8 | cytosol | 2.1.1.132 | 997897.5.4582_21_17.peg | -
precorrin-8X methylmutase | proton + Precorrin 8 -> Hydrogenobyrinate | cytosol | 5.4.1.2 | 997897.5.4573_24.peg | -
Hydrogenobyrinate  <=> Hydrogenobyrinate a,c diamide | 2 ATP + 2 L-glutamine + Water + Hydrogenobyrinate -> 2 ADP + 2 L-glutamate + proton + Hydrogenobyrinate a,c diamide + Diphosphate | cytosol | 6.3.5.9, 6.3.5.11 | 997897.5.4581_27.peg | -
alpha-ribazole 5-phosphate phosphatase | N1-(5-Phospho-alpha-D-ribosyl)-5,6-dimethylbenzimidazole + Water -> hydrogenphosphate + N1-(alpha-D-ribosyl)-5,6-dimethylbenzimidazole | cytosol | 3.1.3.- | HMPREF1097_RS17050 or HMPREF1097_RS24375 | -
threonine-phosphate decarboxylase | proton + L-Threonine O-3-phosphate -> D-1-Aminopropan-2-ol O-phosphate + Carbon dioxide | cytosol | 4.1.1.81 | 997897.5.4575.peg | -

Genes: 997897.5.4579_35.peg, WP_002571717.1, 997897.5.4576_33.peg, 997897.5.4574.peg, HMPREF1097_RS26670, WP_002570263.1, HMPREF1097_RS01410, HMPREF1097_RS17370, HMPREF1097_RS20155, 997897.5.4578_37.peg, HMPREF1097_RS28435, HMPREF1097_RS08465, HMPREF1097_RS06590, 997897.5.4586_9.peg, 997897.5.4585_13.peg, 997897.5.4582_21_17.peg, 997897.5.4583_15.peg, 997897.5.4573_24.peg, 997897.5.4960_29.peg, 997897.5.742_29.peg, 997897.5.4581_27.peg, HMPREF1097_RS24110, HMPREF1097_RS24120, 997897.5.4584.peg, 997897.5.963.peg, HMPREF1097_RS17050, HMPREF1097_RS24375, 997897.5.970_3.peg, 997897.5.4045_2.peg, 997897.5.4047_1_2.peg, HMPREF1097_RS09490, 997897.5.4575.peg